One subsystem of 155615.5 (emmamglass/PATHGENN), a genome-scale metabolic model of Fusobacterium nucleatum: 38 reactions and 38 genes.
The model file names no subsystems; reactions are grouped by the subsystem or pathway that their identifiers have in BiGG, VMH, KEGG or MetaCyc, so a group may be only a fragment of its pathway.
Gene identifiers with a prefix, such as fus:HMPREF0409_00693, appear to be sequence matches in KEGG and can belong to other species.

- Cobalt-precorrin 8 ⇌ Cobyrinate + H+ in the cytosol. precorrin-8X methylmutase (EC 5.4.1.2, 5.4.99.60), encoded by fus:HMPREF0409_00693.
- 2 H2O + 2 ATP + 2 L-Glutamine + Cobyrinate ⇌ Cob(II)yrinate diamide + 2 ADP + 2 Phosphate + 2 L-Glutamate + 2 H+ in the cytosol. Cobyrinate:L-Glutamine Amido-Ligase (Adp-Forming) (EC 6.3.5.11), encoded by fus:HMPREF0409_00695.
- 2 H2O + 2 ATP + 2 L-Glutamine + Hydrogenobyrinate ⇌ Hydrogenobyrinate diamide + 2 ADP + 2 Phosphate + 2 L-Glutamate + 2 H+ in the cytosol. rxn06887 (EC 6.3.5.9), encoded by fus:HMPREF0409_00695.
- 4 H2O + 4 ATP + 4 L-Glutamine + Adenosyl cobyrinate diamide ⇌ Adenosylcobyric acid + 4 ADP + 4 Phosphate + 4 L-Glutamate + 4 H+ in the cytosol. adenosylcobyric acid synthase (glutamine-hydrolysing) (EC 6.3.5.10), encoded by fnc:HMPREF0946_01923 or fnt:HMPREF0405_00791.
- (R)-1-Aminopropan-2-yl phosphate + Adenosylcobyric acid + ATP ⇌ Adenosyl cobinamide phosphate + ADP + Phosphate + H+ in the cytosol. Adenosylcobinamide-Phosphate Synthase (EC 6.3.1.10), encoded by fnt:HMPREF0405_00793.
- GTP + Adenosyl cobinamide ⇌ GDP + H+ + Adenosyl cobinamide phosphate in the cytosol. rxn04413 (EC 2.7.1.156), encoded by fnc:HMPREF0946_00386.
- GTP + Adenosyl cobinamide phosphate ⇌ Adenosylcobinamide-GDP + PPi in the cytosol. Adenosyl cobinamide phosphate guanyltransferase (EC 2.7.7.62), encoded by fnc:HMPREF0946_00386.
- Adenosylcobinamide-GDP + alpha-Ribazole ⇌ Calomide + H+ + GMP in the cytosol. Cobs (EC 2.7.8.26), encoded by fnt:HMPREF0405_00849.
- Cbl + ATP ⇌ Calomide + Triphosphate in the cytosol. Atp:Cob(I)Alamin Co-Beta-Adenosyltransferase (EC 2.5.1.17), encoded by fnc:HMPREF0946_02073 or fnc:HMPREF0946_00763.
- Cobinamide + ATP ⇌ Triphosphate + Adenosyl cobinamide in the cytosol. ATP:cobinamide Cobeta-adenosyltransferase (EC 2.5.1.17), encoded by fnc:HMPREF0946_02073 or fnc:HMPREF0946_00763.
- Cob(I)yrinate diamide + ATP ⇌ Adenosyl cobyrinate diamide + Triphosphate in the cytosol. ATP:cob(I)yrinic acid-a,c-diamide Cobeta-adenosyltransferase (EC 2.5.1.17), encoded by fnc:HMPREF0946_02073 or fnc:HMPREF0946_00763.
- 1-Aminopropan-2-ol + ATP + Adenosylcobyric acid ⇌ Adenosyl cobinamide + ADP + Phosphate + H+ in the cytosol. adenosylcobyric acid:(R)-1-aminopropan-2-ol ligase (ADP-forming) (EC 6.3.1.10), encoded by fnt:HMPREF0405_00793.
- Adenosyl cobinamide + ATP ⇌ Adenosyl cobinamide phosphate + ADP + H+ in the cytosol. Adenosyl cobinamide kinase (EC 2.7.1.156), encoded by fnc:HMPREF0946_00386.
- Precorrin 8 + 3 H+ ⇌ Hydrogenobyrinate in the cytosol. Precorrin 8X 11,12-methylmutase (EC 5.4.1.2, 5.4.99.61), encoded by fus:HMPREF0409_00693.
- 2 S-Adenosyl-L-methionine + CoproporphyrinogenIII ⇌ 2 CO2 + 2 L-Methionine + ProtoporphyrinogenIX + 2 5'-Deoxyadenosine in the cytosol. Coproporphyrinogen-Iii:S-Adenosyl-L-Methionine Oxidoreductase(Decarboxylating) (EC 1.3.98.3, 1.3.99.22), encoded by fnc:HMPREF0946_01675 or stab:STABA_v1c04150 or fnt:HMPREF0405_01156 or phx:KGNDJEFE_01857.
- ProtoporphyrinogenIX + 3 mql7 ⇌ Protoporphyrin + 3 Menaquinol in the cytosol. protoporphyrinogen IX:menaquinone oxidoreductase (EC 1.3.5.3), encoded by cbl:CLK_0466.
- Mg + Protoporphyrin + H2O + ATP ⇌ Mg-protoporphyrin IX + ADP + Phosphate + 3 H+ in the cytosol. Magnesium-protoporphyrin IX chelatase (EC 6.6.1.1), encoded by paut:Pdca_14000 or mten:GWK48_04115.
- Precorrin 6B + NADP ⇌ Precorrin 6A + NADPH + H+ in the cytosol. precorrin-6Y:NADP+ oxidoreductase (EC 1.3.1.54), encoded by fnt:HMPREF0405_00818.
- Precorrin 3B + S-Adenosyl-L-methionine ⇌ Precorrin 4 + S-Adenosyl-homocysteine + 2 H+ in the cytosol. S-Adenosyl-L-methionine:precorrin-3B C17-methyltransferase (EC 2.1.1.131), encoded by fnc:HMPREF0946_00417.
- S-Adenosyl-L-methionine + Cobalt-precorrin 5B ⇌ S-Adenosyl-homocysteine + H+ + Cobalt-precorrin 6 in the cytosol. S-Adenosyl-L-Methionine:Cobalt-Precorrin-5B (C1)-Methyltransferase (EC 2.1.1.195), encoded by fnt:HMPREF0405_00801 or fpr:FP2_02770 or pth:PTH_0951 or fpa:FPR_29210.
- Precorrin 4 + S-Adenosyl-L-methionine ⇌ Precorrin 5 + S-Adenosyl-homocysteine + H+ in the cytosol. S-adenosyl-L-methionine:precorrin-4 C11 methyltransferase (EC 2.1.1.133), encoded by mif:Metin_1179 or fnc:HMPREF0946_00426.
- Cobalt-precorrin 4 + S-Adenosyl-L-methionine ⇌ S-Adenosyl-homocysteine + Cobalt-precorrin 5 in the cytosol. Precorrin-4 C11-Methyltransferase (EC 2.1.1.133), encoded by mif:Metin_1179 or fnc:HMPREF0946_00426.
- Cobalt-precorrin 3 + S-Adenosyl-L-methionine ⇌ Cobalt-precorrin 4 + S-Adenosyl-homocysteine + H+ in the cytosol. precorrin-3B C17-methyltransferase (EC 2.1.1.131), encoded by fnc:HMPREF0946_00417.
- S-Adenosyl-L-methionine + Precorrin 2 ⇌ Precorrin 3A + S-Adenosyl-homocysteine + H+ in the cytosol. S-Adenosyl-L-methionine:precorrin-4 C20-methyltransferase (EC 2.1.1.130), encoded by fnt:HMPREF0405_00807.
- S-Adenosyl-L-methionine + Cobalt-precorrin 2 ⇌ Cobalt-factor III + S-Adenosyl-homocysteine + H+ in the cytosol. S-adenosyl-L-methionine:cobalt-factor-II C20-methyltransferase (EC 2.1.1.151), encoded by fnt:HMPREF0405_00807.
- 2 S-Adenosyl-L-methionine + UroporphyrinogenIII ⇌ 2 S-Adenosyl-homocysteine + H+ + Precorrin 2 in the cytosol. Uroporphyrinogen Methyltransferase (EC 2.1.1.107), encoded by fnt:HMPREF0405_00602.
- Precorrin 2 + NAD ⇌ NADH + 2 H+ + Sirohydrochlorin in the cytosol. S-Adenosyl-L-methionine:uroporphyrin-III C-methyltransferase (EC 1.3.1.76), encoded by fnt:HMPREF0405_01176.
- Sirohydrochlorin + Fe2+ ⇌ Siroheme + 2 H+ in the cytosol. Sirohydrochlorin Ferrochelatase (EC 4.99.1.4), encoded by fnt:HMPREF0405_01176.
- Co2+ + Sirohydrochlorin ⇌ Cobalt-precorrin 2 + 2 H+ in the cytosol. Anaerobic Cobalt Chelatase (EC 4.99.1.3), encoded by vbc:C5Q97_14600 or kal:KALB_1452 or fnc:HMPREF0946_00716.
- Cobalt-precorrin 5 + H2O ⇌ Acetaldehyde + Cobalt-precorrin 5B + H+ in the cytosol. Cobalt-Precorrin5A Hydrolase (EC 3.7.1.12), encoded by fnc:HMPREF0946_00418.
- Cobalt-precorrin 6 + NADPH + 2 H+ ⇌ Cobalt-precorrin 6B + NADP in the cytosol. precorrin-6A reductase (EC 1.3.1.54), encoded by fnt:HMPREF0405_00818.
- L-Threonine phosphate + H+ → CO2 + (R)-1-Aminopropan-2-yl phosphate in the cytosol. L-threonine-O-3-phosphate carboxy-lyase (EC 4.1.1.81), encoded by fnt:HMPREF0405_00795.
- Dimethylbenzimidazole + Nicotinate ribonucleotide ⇌ H+ + Niacin + alpha-Ribazole 5'-phosphate in the cytosol. CobT (EC 2.4.2.21), encoded by fnc:HMPREF0946_00383.
- alpha-Ribazole 5'-phosphate + H2O → alpha-Ribazole + Phosphate in the cytosol. alpha-ribazole 5-phosphate phosphatase (EC 3.1.3.73), encoded by fnc:HMPREF0946_00384.
- L-Glutamate1-semialdehyde ⇌ 5-Aminolevulinate in the cytosol. (S)-4-Amino-5-oxopentanoate 4,5-aminomutase (EC 5.4.3.8), encoded by fnc:HMPREF0946_00086.
- 2 5-Aminolevulinate → Porphobilinogen + 2 H2O + H+ in the cytosol. 5-Aminolevulinate hydro-lyase(adding 5-aminolevulinate and (EC 4.2.1.24), encoded by fnt:HMPREF0405_01246.
- H2O + 4 Porphobilinogen → 4 NH3 + Hydroxymethylbilane in the cytosol. (4-[2-carboxyethyl]-3-[carboxymethyl]pyrrol-2-yl)methyltransferase (hydrolysing) (EC 2.5.1.61, 4.3.1.8), encoded by fnc:HMPREF0946_00635.
- Hydroxymethylbilane ⇌ UroporphyrinogenIII + H2O in the cytosol. Hydroxymethylbilane hydro-lyase(cyclizing) (EC 4.2.1.75), encoded by ial:IALB_0540 or fnt:HMPREF0405_00602.

Genes: fnc:HMPREF0946_00418, fus:HMPREF0409_00693, fnc:HMPREF0946_01675, stab:STABA_v1c04150, fnt:HMPREF0405_01156, phx:KGNDJEFE_01857, fnt:HMPREF0405_00818, fus:HMPREF0409_00695, fnt:HMPREF0405_00801, fpr:FP2_02770, pth:PTH_0951, fpa:FPR_29210, mif:Metin_1179, fnc:HMPREF0946_00426, fnt:HMPREF0405_01176, vbc:C5Q97_14600, kal:KALB_1452, fnc:HMPREF0946_00716, fnc:HMPREF0946_00384, fnc:HMPREF0946_00417, fnt:HMPREF0405_00807, fnt:HMPREF0405_00793, fnt:HMPREF0405_00849, paut:Pdca_14000, mten:GWK48_04115, fnc:HMPREF0946_02073, fnc:HMPREF0946_00763, fnc:HMPREF0946_01923, fnt:HMPREF0405_00791, fnt:HMPREF0405_00795, fnc:HMPREF0946_00386, fnt:HMPREF0405_01246, ial:IALB_0540, fnt:HMPREF0405_00602, fnc:HMPREF0946_00383, fnc:HMPREF0946_00635, fnc:HMPREF0946_00086, cbl:CLK_0466

Subsystem: Porphyrin and chlorophyll metabolism